Pathway: D-Amino acid metabolism - Aquimarina sp. TRL1
KEGG pathway aqr00470
Organism: Aquimarina sp. TRL1 (Prokaryotes > Bacteria > Bacteroidota > Aquimarina)
Genes are placed on KEGG's reference pathway by orthology. The organism may not use every step.
Only part of this genome's gene assignments is listed here.
Class: Metabolism > Metabolism of other amino acids

Reactions
  L-Alanine <=> D-Alanine (R00401, EC 5.1.1.1). Catalysed by alanine racemase: alr (HN014_06610).
  D-Alanine => D-Alanyl-D-alanine. ATP + 2 D-Alanine <=> ADP + Orthophosphate + D-Alanyl-D-alanine (R01150, EC 6.3.2.4). Catalysed by D-alanine-D-alanine ligase: HN014_00690.
  L-Glutamate <=> D-Glutamate (R00260, EC 5.1.1.3). Catalysed by glutamate racemase: murI (HN014_09700).
  meso-2,6-Diaminoheptanedioate => L-Lysine. meso-2,6-Diaminoheptanedioate <=> L-Lysine + CO2 (R00451, EC 4.1.1.20). Catalysed by diaminopimelate decarboxylase: lysA (HN014_12525), lysA (HN014_19350).
